One subsystem of AGORA2 Escherichia coli EC4100B, a genome-scale metabolic model of Escherichia coli EC4100B, version 2.01: 14 reactions and 15 genes.

1. 3,4-Dihydroxy-2-butanone-4-phosphate synthase, EC 4.1.99.12
   D-ribulose 5-phosphate(2-) -> 3,4-dihydroxy-2-butanone 4-phosphate + Formate + H+  (cytosol)
   Genes: 945434.3.593_6.peg

2. riboflavin synthase, EC 2.5.1.9
   4-(1-D-Ribitylamino)-5-aminouracil + 3,4-dihydroxy-2-butanone 4-phosphate -> 6,7-Dimethyl-8-(1-D-ribityl)lumazine + 2 H2O + phosphate  (cytosol)
   Genes: 945434.3.893_8.peg

3. riboflavin synthase, EC 2.5.1.9
   2 6,7-Dimethyl-8-(1-D-ribityl)lumazine -> 4-(1-D-Ribitylamino)-5-aminouracil + Riboflavin  (cytosol)
   Genes: 945434.3.4867_10.peg

4. Riboflavin Kinase, EC 2.7.1.26
   ATP + Riboflavin -> ADP + FMN + H+  (cytosol)
   Genes: 945434.3.2046_19_17.peg

5. FMN Adenylyltransferase, EC 2.7.7.2
   ATP + FMN + H+ -> FAD + Diphosphate  (cytosol)
   Genes: 945434.3.2046_19_17.peg

6. FMN reductase, EC 1.5.1.29
   FMN + H+ + NADH -> Reduced FMN + NAD+  (cytosol)
   Genes: ECOL_RS21045 or WP_001028095.1

7. diaminohydroxyphosphoribosylaminopryrimidine deaminase (25drapp), EC 3.5.4.26
   2,5-Diamino-6-(ribosylamino)-4-(3H)-pyrimidinone 5-phosphate + H2O + H+ -> 5-Amino-6-(5-phosphoribosylamino)uracil + Ammonium  (cytosol)
   Genes: 945434.3.892_2_5.peg

8. 5-amino-6-(5-phosphoribosylamino)uracil reductase, EC 1.1.1.193
   5-Amino-6-(5-phosphoribosylamino)uracil + H+ + NADPH -> 5-Amino-6-(5-phosphoribitylamino)uracil + NADP+  (cytosol)
   Genes: 945434.3.892_2_5.peg

9. pyrimidine phosphatase, EC 3.1.3.-
   5-Amino-6-(5-phosphoribitylamino)uracil + H2O -> 4-(1-D-Ribitylamino)-5-aminouracil + phosphate  (cytosol)

10. Ferroxidase, EC 1.16.3.1
   4 Fe2+ + 4 H+ + O2 -> 4 Fe3+ + 2 H2O  (cytosol)
   Genes: ECOL_RS06250

11. GTP cyclohydrolase II, EC 3.5.4.25
   GTP + 3 H2O -> 2,5-Diamino-6-hydroxy-4-(5-phosphoribosylamino)-pyrimidine + Formate + 2 H+ + Diphosphate  (cytosol)
   Genes: 945434.3.3442.peg

12. diaminohydroxyphosphoribosylaminopyrimidine deaminase, EC 3.5.4.26
   2,5-Diamino-6-hydroxy-4-(5-phosphoribosylamino)-pyrimidine + H2O + H+ -> 5-Amino-6-(5-phosphoribosylamino)uracil + Ammonium  (cytosol)
   Genes: (ECOL_RS18820 and ECOL_RS18820) or (WP_001295158.1 or ECOL_RS21855)

13. GTP diphosphokinase, EC 2.7.6.5
   ATP + GTP -> AMP + Guanosine 3-diphosphate 5-triphosphate + H+  (cytosol)
   Genes: ECOL_RS16735

14. 5-Nucleotidase (dTMP), EC 3.1.3.35, 3.1.3.5, 3.1.3.89
   H2O + NMN -> phosphate + N-Ribosylnicotinamide  (cytosol)
   Genes: ECOL_RS18475 or ECOL_RS12130

Genes: 945434.3.892_2_5.peg, 945434.3.593_6.peg, ECOL_RS18820, WP_001295158.1, ECOL_RS21855, ECOL_RS06250, 945434.3.2046_19_17.peg, ECOL_RS21045, WP_001028095.1, 945434.3.3442.peg, ECOL_RS16735, ECOL_RS18475, ECOL_RS12130, 945434.3.893_8.peg, 945434.3.4867_10.peg

Subsystem: Vitamin B2 metabolism